Carnobacterium_maltaromaticum_S39_bc39__testmultiplegenomes.RAST.fbamodel (TheMEMOLab/SalmonMicrobialGenomeAtlas_SMGA): Glutathione metabolism
Organism: Carnobacterium maltaromaticum
5 reactions and 9 genes.
The model file names no subsystems; reactions are grouped by the subsystem or pathway that their identifiers have in BiGG, VMH, KEGG or MetaCyc, so a group may be only a fragment of its pathway.

- H2O + Cys-Gly <=> Glycine + L-Cysteine in the cytosol_0. L cysteinylglycine dipeptidase (EC 3.4.11.1, 3.4.11.2, 3.4.11.23), encoded by (Carnobacterium_maltaromaticum_S39_bc39__testmultiplegenomes.RAST.CDS.3481 or Carnobacterium_maltaromaticum_S39_bc39__testmultiplegenomes.RAST.CDS.1191) or (Carnobacterium_maltaromaticum_S39_bc39__testmultiplegenomes.RAST.CDS.3019 or Carnobacterium_maltaromaticum_S39_bc39__testmultiplegenomes.RAST.CDS.3018).
- ATP + Glycine + gamma-Glutamylcysteine => ADP + Phosphate + GSH + H+ in the cytosol_0. gamma-L-Glutamyl-L-cysteine:glycine ligase (ADP-forming) (EC 6.3.2.3), encoded by Carnobacterium_maltaromaticum_S39_bc39__testmultiplegenomes.RAST.CDS.1937 or Carnobacterium_maltaromaticum_S39_bc39__testmultiplegenomes.RAST.CDS.1938 or Carnobacterium_maltaromaticum_S39_bc39__testmultiplegenomes.RAST.CDS.1939.
- H2O2 + 2 GSH => 2 H2O + Oxidized glutathione in the cytosol_0. Glutathione:hydrogen-peroxide oxidoreductase (EC 1.11.1.9), encoded by Carnobacterium_maltaromaticum_S39_bc39__testmultiplegenomes.RAST.CDS.4705.
- NADP + 2 GSH <=> NADPH + H+ + Oxidized glutathione in the cytosol_0. glutathione:NADP+ oxidoreductase (EC 1.6.4.2, 1.8.1.7), encoded by Carnobacterium_maltaromaticum_S39_bc39__testmultiplegenomes.RAST.CDS.3896.
- ATP + L-Glutamate + L-Cysteine => ADP + Phosphate + H+ + gamma-Glutamylcysteine in the cytosol_0. L-Glutamate:L-cysteine gamma-ligase (ADP-forming) (EC 6.3.2.2), encoded by Carnobacterium_maltaromaticum_S39_bc39__testmultiplegenomes.RAST.CDS.1939 or Carnobacterium_maltaromaticum_S39_bc39__testmultiplegenomes.RAST.CDS.1938 or Carnobacterium_maltaromaticum_S39_bc39__testmultiplegenomes.RAST.CDS.1937.

Genes: Carnobacterium_maltaromaticum_S39_bc39__testmultiplegenomes.RAST.CDS.1937, Carnobacterium_maltaromaticum_S39_bc39__testmultiplegenomes.RAST.CDS.1938, Carnobacterium_maltaromaticum_S39_bc39__testmultiplegenomes.RAST.CDS.1939, Carnobacterium_maltaromaticum_S39_bc39__testmultiplegenomes.RAST.CDS.3481, Carnobacterium_maltaromaticum_S39_bc39__testmultiplegenomes.RAST.CDS.1191, Carnobacterium_maltaromaticum_S39_bc39__testmultiplegenomes.RAST.CDS.3019, Carnobacterium_maltaromaticum_S39_bc39__testmultiplegenomes.RAST.CDS.3018, Carnobacterium_maltaromaticum_S39_bc39__testmultiplegenomes.RAST.CDS.4705, Carnobacterium_maltaromaticum_S39_bc39__testmultiplegenomes.RAST.CDS.3896